# De Novo Triacylglycerol Biosynthesis TG(24:0/20:3(8Z,11Z,14Z)/20:4(8Z,11Z,14Z,17Z)) (SMP0037033, PW037935)

Organism: Homo sapiens
Category: Metabolic

## Summary
A triglyceride (TG, triacylglycerol, TAG, or triacylglyceride) is an ester derived from glycerol and three fatty acids. Triglycerides are the main constituents of body fat in humans and other animals, as well as vegetable fat. They are also present in the blood to enable the bidirectional transference of adipose fat and blood glucose from the liver, and are a major component of human skin oils. (Wikipedia) De novo biosynthesis of triglycerides is also known as the phosphatidic acid pathway, and it is mainly associated with the liver and adipose tissue. All membrane-localized enzymes are coloured dark green in the image. First, dihydroxyacetone phosphate (or glycerone phosphate) from glycolysis is used by the cytosolic enzyme glycerol-3-phosphate dehydrogenase [NAD(+)] to synthesize sn-glycerol 3-phosphate. Second, the mitochondrial outer membrane enzyme glycerol-3-phosphate acyltransferase esterifies an acyl-group to the sn-1 position of sn-glycerol 3-phosphate to form 1-acyl-sn-glycerol 3-phosphate (lysophosphatidic acid or LPA). The next three steps are localized to the endoplasmic reticulum membrane. The enzyme 1-acyl-sn-glycerol-3-phosphate acyltransferase converts LPA into phosphatidic acid (1,2-diacyl-sn-glycerol 3-phosphate) by esterifying an acyl-group to the sn-2 position of the glycerol backbone. Next, magnesium-dependent phosphatidate phosphatase catalyzes the conversion of phosphatidic acid into diacylglycerol. Last, the enzyme diacylglycerol O-acyltransferase synthesizes triacylglycerol from diacylglycerol and a fatty acyl-CoA.

## Reactions and transport
1. NADH + Dihydroxyacetone phosphate + Hydrogen Ion => NAD + Glycerol 3-phosphate; enzyme: Glycerol-3-phosphate dehydrogenase [NAD(+)], cytoplasmic (GPD1)
2. Tetracosanoyl-CoA + Glycerol 3-phosphate => Coenzyme A + LPA(24:0/0:0); enzyme: Glycerol-3-phosphate acyltransferase 1, mitochondrial (GPAM)
3. Dihomo-gamma-Linolenoyl-CoA + LPA(24:0/0:0) => Coenzyme A + PA(24:0/20:3(8Z,11Z,14Z)); enzyme: 1-acyl-sn-glycerol-3-phosphate acyltransferase alpha (AGPAT1)
4. Water + PA(24:0/20:3(8Z,11Z,14Z)) => DG(24:0/20:3(8Z,11Z,14Z)/0:0) + Phosphate; enzyme: Phosphatidate phosphatase LPIN1 (LPIN1)
5. DG(24:0/20:3(8Z,11Z,14Z)/0:0) + Eicosatetraenoyl-CoA => Coenzyme A + TG(24:0/20:3(8Z,11Z,14Z)/20:4(8Z,11Z,14Z,17Z)); enzyme: Diacylglycerol O-acyltransferase 1 (DGAT1)

## Linked pathways
Glycolysis via Dihydroxyacetone phosphate

## Proteins
Glycerol-3-phosphate acyltransferase 1, mitochondrial (GPAM, Q9HCL2); Glycerol-3-phosphate dehydrogenase [NAD(+)], cytoplasmic (GPD1, P21695); 1-acyl-sn-glycerol-3-phosphate acyltransferase alpha (AGPAT1, Q99943); Diacylglycerol O-acyltransferase 1 (DGAT1, O75907); Phosphatidate phosphatase LPIN1 (LPIN1, Q14693)

## Metabolites
Coenzyme A; DG(24:0/20:3(8Z,11Z,14Z)/0:0); Dihomo-gamma-Linolenoyl-CoA; Dihydroxyacetone phosphate; Eicosatetraenoyl-CoA; Glycerol 3-phosphate; Hydrogen Ion; LPA(24:0/0:0); NAD; NADH; PA(24:0/20:3(8Z,11Z,14Z)); Phosphate; TG(24:0/20:3(8Z,11Z,14Z)/20:4(8Z,11Z,14Z,17Z)); Tetracosanoyl-CoA; Water

## References
PMID 18238778, PMID 21873652, PMID 16214399, PMID 8944226, PMID 24549054, PMID 7772607, PMID 14702039, PMID 17974005